Fructose and mannose metabolism in Carnobacterium maltaromaticum
Subsystem of Carnobacterium_maltaromaticum_S39_bc39_testmultiplegenomes (TheMEMOLab/SalmonMicrobialGenomeAtlas_SMGA), a genome-scale metabolic model of Carnobacterium maltaromaticum. It holds 5 reactions and 8 genes.
The model file names no subsystems; reactions are grouped by the subsystem or pathway that their identifiers have in BiGG, VMH, KEGG or MetaCyc, so a group may be only a fragment of its pathway.

1. D mannose 6 phosphate 1 6 phosphomutase (R_rxn01329), EC 5.4.2.8
   D-Mannose 6-phosphate <-> D-Mannose 1-phosphate  (cytosol)
   Genes: Carnobacterium_maltaromaticum_S39_bc39__testmultiplegenomes.RAST.CDS.1629 or Carnobacterium_maltaromaticum_S39_bc39__testmultiplegenomes.RAST.CDS.3700

2. ATP D fructose 1 phosphate 6 phosphotransferase (R_rxn01492), EC 2.7.1.56
   ATP + D-Fructose 1-phosphate -> ADP + H+ + D-Fructose 1,6-bisphosphate  (cytosol)
   Genes: Carnobacterium_maltaromaticum_S39_bc39__testmultiplegenomes.RAST.CDS.2789 and Carnobacterium_maltaromaticum_S39_bc39__testmultiplegenomes.RAST.CDS.3361

3. D Fructose 1 phosphate D glyceraldehyde 3 phosphate lyase (R_rxn01870), EC 4.1.2.13
   D-Fructose 1-phosphate <-> Dihydroxyacetone phosphate + D-Glyceraldehyde  (cytosol)
   Genes: Carnobacterium_maltaromaticum_S39_bc39__testmultiplegenomes.RAST.CDS.444

4. D sorbitol 6 phosphate NAD 2 oxidoreductase (R_rxn03886), EC 1.1.1.140
   Nicotinamide adenine dinucleotide + D-Sorbitol 6-phosphate <-> H+ + Nicotinamide adenine dinucleotide - reduced + D-Fructose 6-phosphate  (cytosol)
   Genes: Carnobacterium_maltaromaticum_S39_bc39__testmultiplegenomes.RAST.CDS.683

5. Protein Npai phosphohistidine sugar Npai phosphotransferase (R_rxn06578), EC 2.7.1.69
   L Sorbose + nprsphis <-> srbL1p + phis  (cytosol)
   Genes: Carnobacterium_maltaromaticum_S39_bc39__testmultiplegenomes.RAST.CDS.1466 or Carnobacterium_maltaromaticum_S39_bc39__testmultiplegenomes.RAST.CDS.353